Reactions with no subsystem in Latilactobacillus curvatus (part 2 of 2)
Subsystem of Latilactobacillus_curvatus_ELA214060_testmultiplegenomes (TheMEMOLab/SalmonMicrobialGenomeAtlas_SMGA), a genome-scale metabolic model of Latilactobacillus curvatus. It holds 194 reactions and 170 genes.

102. CDP diacylglycerol synthetase n C14 0, EC 2.7.7.41
   CTP + 1,2-ditetradecanoyl-sn-glycerol 3-phosphate → H+ + Diphosphate + CDP-1,2-ditetradecanoylglycerol  (cytosol)
   Genes: Latilactobacillus_curvatus_ELA214060__testmultiplegenomes.RAST.CDS.1138

103. diacylglycerol kinase n C14 1, EC 2.7.1.107
   ATP + 1,2-Diacyl-sn-glycerol (ditetradec-7-enoyl, n-C14:1) → ADP + 1,2-ditetradec-7-enoyl-sn-glycerol 3-phosphate  (cytosol)
   Genes: Latilactobacillus_curvatus_ELA214060__testmultiplegenomes.RAST.CDS.1491

104. CDP diacylglycerol synthetase n C14 1, EC 2.7.7.41
   CTP + 1,2-ditetradec-7-enoyl-sn-glycerol 3-phosphate → H+ + Diphosphate + CDP-1,2-ditetradec-7-enoylglycerol  (cytosol)
   Genes: Latilactobacillus_curvatus_ELA214060__testmultiplegenomes.RAST.CDS.1138

105. diacylglycerol kinase n C16 0, EC 2.7.1.107
   ATP + 1,2-Diacyl-sn-glycerol (dihexadecanoyl, n-C16:0) → ADP + 1,2-dihexadecanoyl-sn-glycerol 3-phosphate  (cytosol)
   Genes: Latilactobacillus_curvatus_ELA214060__testmultiplegenomes.RAST.CDS.1491

106. CDP diacylglycerol synthetase n C16 0, EC 2.7.7.41
   CTP + 1,2-dihexadecanoyl-sn-glycerol 3-phosphate → H+ + Diphosphate + CDP-1,2-dihexadecanoylglycerol  (cytosol)
   Genes: Latilactobacillus_curvatus_ELA214060__testmultiplegenomes.RAST.CDS.1138

107. diacylglycerol kinase n C16 1, EC 2.7.1.107
   ATP + 1,2-Diacyl-sn-glycerol (dihexadec-9-enoyl, n-C16:1) → ADP + 1,2-dihexadec-9-enoyl-sn-glycerol 3-phosphate  (cytosol)
   Genes: Latilactobacillus_curvatus_ELA214060__testmultiplegenomes.RAST.CDS.1491

108. CDP diacylglycerol synthetase n C16 1, EC 2.7.7.41
   CTP + 1,2-dihexadec-9-enoyl-sn-glycerol 3-phosphate → H+ + Diphosphate + CDP-1,2-dihexadec-9-enoylglycerol  (cytosol)
   Genes: Latilactobacillus_curvatus_ELA214060__testmultiplegenomes.RAST.CDS.1138

109. diacylglycerol kinase n C18 0, EC 2.7.1.107
   ATP + 1,2-Diacyl-sn-glycerol (dioctadecanoyl, n-C18:0) → ADP + 1,2-dioctadecanoyl-sn-glycerol 3-phosphate  (cytosol)
   Genes: Latilactobacillus_curvatus_ELA214060__testmultiplegenomes.RAST.CDS.1491

110. CDP diacylglycerol synthetase n C18 0, EC 2.7.7.41
   CTP + 1,2-dioctadecanoyl-sn-glycerol 3-phosphate → H+ + Diphosphate + CDP-1,2-dioctadecanoylglycerol  (cytosol)
   Genes: Latilactobacillus_curvatus_ELA214060__testmultiplegenomes.RAST.CDS.1138

111. diacylglycerol kinase n C18 1, EC 2.7.1.107
   ATP + 1,2-Diacyl-sn-glycerol (dioctadec-11-enoyl, n-C18:1) ⇌ ADP + 1,2-dioctadec-11-enoyl-sn-glycerol 3-phosphate  (cytosol)
   Genes: Latilactobacillus_curvatus_ELA214060__testmultiplegenomes.RAST.CDS.1491

112. CDP diacylglycerol synthetase n C18 1, EC 2.7.7.41
   CTP + 1,2-dioctadec-11-enoyl-sn-glycerol 3-phosphate → H+ + Diphosphate + CDP-1,2-dioctadec-11-enoylglycerol  (cytosol)
   Genes: Latilactobacillus_curvatus_ELA214060__testmultiplegenomes.RAST.CDS.1138

113. enterobactin FeIII binding spontaneous
   Enterochelin + Iron (Fe3+) → Fe-enterobactin  (extracellular space)
   Genes: unknown gene

114. LPS heptose kinase I LPS core synthesis
   ATP + Heptosyl-heptosyl-kdo2-lipidA → ADP + 4 H+ + Phospho-heptosyl-heptosyl-kdo2-lipidA  (cytosol)
   Genes: unknown gene

115. heptosyltransferase III LPS core synthesis
   ADP-L-glycero-D-manno-heptose + Phospho-heptosyl-heptosyl-kdo2-lipidA → ADP + Heptosyl-phospho-heptosyl-heptosyl-kdo2-lipidA  (cytosol)
   Genes: unknown gene

116. LPS heptose kinase II LPS core synthesis
   ATP + Heptosyl-phospho-heptosyl-heptosyl-kdo2-lipidA → ADP + H+ + Phospho-heptosyl-phospho-heptosyl-heptosyl-kdo2-lipidA  (cytosol)
   Genes: unknown gene

117. 3 deoxy D manno octulosonic acid transferase III LPS core biosynthesis
   CMP-3-deoxy-D-manno-octulosonate + Phospho-heptosyl-phospho-heptosyl-heptosyl-kdo2-lipidA → H+ + CMP + Kdo-phospho-heptosyl-phospho-heptosyl-heptosyl-kdo2-lipidA  (cytosol)
   Genes: unknown gene

118. rhamnosyltransferase I LPS core biosynthesis
   4 H+ + DTDP-L-rhamnose + Kdo-phospho-heptosyl-phospho-heptosyl-heptosyl-kdo2-lipidA → DTDP + Inner core oligosaccharide lipid A (E coli)  (cytosol)
   Genes: unknown gene

119. glucosyltransferase I LPS core synthesis
   UDPglucose + Inner core oligosaccharide lipid A (E coli) → 4 H+ + UDP + Glucosyl-inner core oligosaccharide lipid A  (cytosol)
   Genes: unknown gene

120. galactosyltransferase I LPS core synthesis
   UDPglucose + Glucosyl-inner core oligosaccharide lipid A → UDP + Galactosyl-glucosyl-inner core oligosaccharide lipid A  (cytosol)
   Genes: unknown gene

121. glucosyltransferase II LPS core synthesis
   UDPglucose + Galactosyl-glucosyl-inner core oligosaccharide lipid A → UDP + Glucosyl-galactosyl-glucosyl-inner core oligosaccharide lipid A  (cytosol)
   Genes: unknown gene

122. glucosyltransferase III LPS core synthesis
   UDPglucose + Glucosyl-galactosyl-glucosyl-inner core oligosaccharide lipid A → UDP + Glucosyl-glucosyl-galactosyl-glucosyl-inner core oligosaccharide lipid A  (cytosol)
   Genes: unknown gene

123. heptosyltransferase IV LPS core synthesis
   ADP-L-glycero-D-manno-heptose + Glucosyl-glucosyl-galactosyl-glucosyl-inner core oligosaccharide lipid A → ADP + Core oligosaccharide lipid A  (cytosol)
   Genes: unknown gene

124. lactate oxidation, EC 1.1.2.3
   L-Lactate + Ubiquinone-8 → Pyruvate + Ubiquinol-8  (cytosol)
   Genes: Latilactobacillus_curvatus_ELA214060__testmultiplegenomes.RAST.CDS.429

125. L Lactate dehydrogenase menaquinone, EC 1.1.2.3
   L-Lactate + Menaquinone 8 → Pyruvate + Menaquinol 8  (cytosol)
   Genes: Latilactobacillus_curvatus_ELA214060__testmultiplegenomes.RAST.CDS.429

126. Lysophospholipase L2 2 acylglycerophosphotidate n C14 1, EC 3.1.1.5
   H2O + 2-tetradec-7-enoyl-sn-glycerol 3-phosphate → 2 H+ + Glycerol 3-phosphate + Tetradecenoate (n-C14:1)  (cytosol)
   Genes: Latilactobacillus_curvatus_ELA214060__testmultiplegenomes.RAST.CDS.814

127. Lysophospholipase L2 2 acylglycerophosphoethanolamine n C14 1, EC 3.1.1.5
   H2O + 2-Acyl-sn-glycero-3-phosphoethanolamine (n-C14:1) → H+ + Sn-Glycero-3-phosphoethanolamine + Tetradecenoate (n-C14:1)  (cytosol)
   Genes: Latilactobacillus_curvatus_ELA214060__testmultiplegenomes.RAST.CDS.814

128. Lysophospholipase L2 2 acylglycerophosphoglycerol n C14 1, EC 3.1.1.5
   H2O + 2-Acyl-sn-glycero-3-phosphoglycerol (n-C14:1) → H+ + Tetradecenoate (n-C14:1) + Glycerophosphoglycerol  (cytosol)
   Genes: Latilactobacillus_curvatus_ELA214060__testmultiplegenomes.RAST.CDS.814

129. murein D D carboxypeptidase murein5px4p periplasm, EC 3.4.16.4
   H2O + Two disacharide linked murein units, pentapeptide crosslinked tetrapeptide (A2pm->D-ala) (middle of chain) ⇌ D-Alanine + Two disacharide linked murein units, tetrapeptide corsslinked tetrapeptide (A2pm->D-ala) (middle of chain)  (cytosol)
   Genes: Latilactobacillus_curvatus_ELA214060__testmultiplegenomes.RAST.CDS.70 or Latilactobacillus_curvatus_ELA214060__testmultiplegenomes.RAST.CDS.395

130. murein D D carboxypeptidase murein5p4p periplasm, EC 3.4.16.4
   H2O + Two linked disacharide pentapeptide and tetrapeptide murein units (uncrosslinked, middle of chain) ⇌ D-Alanine + Two linked disacharide tetrapeptide murein units (uncrosslinked, middle of chain)  (cytosol)
   Genes: Latilactobacillus_curvatus_ELA214060__testmultiplegenomes.RAST.CDS.395 or Latilactobacillus_curvatus_ELA214060__testmultiplegenomes.RAST.CDS.70

131. UDP N acetylmuramoyl L alanyl D gamma glutamyl meso 2 6 diaminopimelate D alanine L D carboxypeptidase
   H2O + UDP-N-acetylmuramoyl-L-alanyl-D-gamma-glutamyl-meso-2,6-diaminopimelate-D-alanine ⇌ D-Alanine + UDP-N-acetylmuramoyl-L-alanyl-D-gamma-glutamyl-meso-2,6-diaminopimelate  (cytosol)
   Genes: Latilactobacillus_curvatus_ELA214060__testmultiplegenomes.RAST.CDS.1035

132. D alanine polyphosphoribitol ligase, EC 6.1.1.13
   45 ATP + 45 D-Alanine + prl45tca → 90 H+ + 45 Diphosphate + 45 AMP + prl45tcaala  (cytosol)
   Genes: Latilactobacillus_curvatus_ELA214060__testmultiplegenomes.RAST.CDS.159 and Latilactobacillus_curvatus_ELA214060__testmultiplegenomes.RAST.CDS.157 and Latilactobacillus_curvatus_ELA214060__testmultiplegenomes.RAST.CDS.158 and Latilactobacillus_curvatus_ELA214060__testmultiplegenomes.RAST.CDS.156

133. palmitoyl lipoteichoic acid synthesis n24 unlinked D alanine substituted
   24 ATP + 24 D-Alanine + palmtca1 → 48 H+ + 24 Diphosphate + 24 AMP + palmtcaala_D  (cytosol)
   Genes: Latilactobacillus_curvatus_ELA214060__testmultiplegenomes.RAST.CDS.159

134. myristoyl lipoteichoic acid synthesis n24 unlinked D alanine substituted
   24 ATP + 24 D-Alanine + myrstca1 → 50 H+ + 24 Diphosphate + 24 AMP + myrstcaala_D  (cytosol)
   Genes: Latilactobacillus_curvatus_ELA214060__testmultiplegenomes.RAST.CDS.159

135. stearoyl lipoteichoic acid synthesis n24 unlinked D alanine substituted
   24 ATP + 24 D-Alanine + sttca1 → 48 H+ + 24 Diphosphate + 24 AMP + sttcaala_D  (cytosol)
   Genes: Latilactobacillus_curvatus_ELA214060__testmultiplegenomes.RAST.CDS.159

136. isoheptadecanoyl lipoteichoic acid synthesis n24 unlinked D alanine substituted
   24 ATP + 24 D-Alanine + i17tca1 → 48 H+ + 24 Diphosphate + 24 AMP + i17tcaala_D  (cytosol)
   Genes: Latilactobacillus_curvatus_ELA214060__testmultiplegenomes.RAST.CDS.159

137. anteisoheptadecanoyl lipoteichoic acid synthesis n24 unlinked D alanine substituted
   24 ATP + 24 D-Alanine + ai17tca1 → 48 H+ + 24 Diphosphate + 24 AMP + ai17tcaala_D  (cytosol)
   Genes: Latilactobacillus_curvatus_ELA214060__testmultiplegenomes.RAST.CDS.159

138. isotetradecanoyl lipoteichoic acid synthesis n24 unlinked D alanine substituted
   24 ATP + 24 D-Alanine + i14tca1 → 48 H+ + 24 Diphosphate + 24 AMP + i14tcaala_D  (cytosol)
   Genes: Latilactobacillus_curvatus_ELA214060__testmultiplegenomes.RAST.CDS.159

139. isopentadecanoyl lipoteichoic acid synthesis n24 unlinked D alanine substituted
   24 ATP + 24 D-Alanine + i15tca1 → 48 H+ + 24 Diphosphate + 24 AMP + i15tcaala_D  (cytosol)
   Genes: Latilactobacillus_curvatus_ELA214060__testmultiplegenomes.RAST.CDS.159

140. anteisopentadecanoyl lipoteichoic acid synthesis n24 unlinked D alanine substituted
   24 ATP + 24 D-Alanine + ai15tca1 → 47 H+ + 24 Diphosphate + 24 AMP + ai15tcaala_D  (cytosol)
   Genes: Latilactobacillus_curvatus_ELA214060__testmultiplegenomes.RAST.CDS.159

141. isohexadecanoyl lipoteichoic acid synthesis n24 unlinked D alanine substituted
   24 ATP + 24 D-Alanine + i16tca1 → 48 H+ + 24 Diphosphate + 24 AMP + i16tcaala_D  (cytosol)
   Genes: Latilactobacillus_curvatus_ELA214060__testmultiplegenomes.RAST.CDS.159

142. murein D D endopeptidase murein4px4px4p periplasm
   H2O + Three disacharide linked murein units (tetrapeptide crosslinked tetrapeptide (A2pm->D-ala) & tetrapeptide corsslinked tetrapeptide (A2pm->D-ala)) (middle of chain) ⇌ Three disacharide linked murein units (tetrapeptide crosslinked tetrapeptide (A2pm->D-ala), one uncrosslinked tetrapaptide) (middle of chain)  (cytosol)
   Genes: Latilactobacillus_curvatus_ELA214060__testmultiplegenomes.RAST.CDS.70 or Latilactobacillus_curvatus_ELA214060__testmultiplegenomes.RAST.CDS.395

143. NADH dehydrogenase menaquinone 8 0 protons, EC 1.6.5.3
   H+ + NADH + Menaquinone 8 → NAD+ + Menaquinol 8  (cytosol)
   Genes: Latilactobacillus_curvatus_ELA214060__testmultiplegenomes.RAST.CDS.1793 or Latilactobacillus_curvatus_ELA214060__testmultiplegenomes.RAST.CDS.314

144. quinone reductase, EC 1.6.5.2, 1.6.5.3
   H+ + NADH + 2-Demethylmenaquinone 8 → NAD+ + 2-Demethylmenaquinol 8  (cytosol)
   Genes: Latilactobacillus_curvatus_ELA214060__testmultiplegenomes.RAST.CDS.314 or Latilactobacillus_curvatus_ELA214060__testmultiplegenomes.RAST.CDS.1793

145. 5 nucleotidase dIMP periplasm, EC 3.1.3.5
   H2O + DIMP C10H12N4O7P → Phosphate + Deoxyinosine  (cytosol)
   Genes: Latilactobacillus_curvatus_ELA214060__testmultiplegenomes.RAST.CDS.1580

146. Guanylate kinase
   H+ + GMP + DATP ⇌ GDP + DADP  (cytosol)
   Genes: Latilactobacillus_curvatus_ELA214060__testmultiplegenomes.RAST.CDS.1653 or Latilactobacillus_curvatus_ELA214060__testmultiplegenomes.RAST.CDS.943

147. 6 phospho beta glucosidase
   H2O + salc6p → D-Glucose 6-phosphate + 2 Hydroxymethyl phenol  (cytosol)
   Genes: Latilactobacillus_curvatus_ELA214060__testmultiplegenomes.RAST.CDS.1613 or Latilactobacillus_curvatus_ELA214060__testmultiplegenomes.RAST.CDS.1589 or Latilactobacillus_curvatus_ELA214060__testmultiplegenomes.RAST.CDS.267 or Latilactobacillus_curvatus_ELA214060__testmultiplegenomes.RAST.CDS.1612 or Latilactobacillus_curvatus_ELA214060__testmultiplegenomes.RAST.CDS.665 or Latilactobacillus_curvatus_ELA214060__testmultiplegenomes.RAST.CDS.1614

148. NAD kinase dTTP, EC 2.7.1.23
   NAD+ + DTTP → H+ + NADP+ + DTDP  (cytosol)
   Genes: Latilactobacillus_curvatus_ELA214060__testmultiplegenomes.RAST.CDS.797

149. isoheptadecanoyl Diacylglycerol kinase, EC 2.7.1.107
   ATP + 12dihdglyc ⇌ ADP + pai17  (cytosol)
   Genes: Latilactobacillus_curvatus_ELA214060__testmultiplegenomes.RAST.CDS.1491

150. isoheptadecanoyl phosphatidate cytidylyltransferase, EC 2.7.7.41
   CTP + pai17 → H+ + Diphosphate + cdpdihpdecg  (cytosol)
   Genes: Latilactobacillus_curvatus_ELA214060__testmultiplegenomes.RAST.CDS.1138

151. anteisoheptadecanoyl Diacylglycerol kinase, EC 2.7.1.107
   ATP + 12daihdglyc ⇌ ADP + paai17  (cytosol)
   Genes: Latilactobacillus_curvatus_ELA214060__testmultiplegenomes.RAST.CDS.1491

152. anteisoheptadecanoyl phosphatidate cytidylyltransferase, EC 2.7.7.41
   CTP + paai17 → H+ + Diphosphate + cdpdaihpdecg  (cytosol)
   Genes: Latilactobacillus_curvatus_ELA214060__testmultiplegenomes.RAST.CDS.1138

153. isotetradecanoyl Diacylglycerol kinase, EC 2.7.1.107
   ATP + 12ditdglyc ⇌ ADP + pai14  (cytosol)
   Genes: Latilactobacillus_curvatus_ELA214060__testmultiplegenomes.RAST.CDS.1491

154. isotetradecanoyl phosphatidate cytidylyltransferase, EC 2.7.7.41
   CTP + pai14 → H+ + Diphosphate + cdpditdecg  (cytosol)
   Genes: Latilactobacillus_curvatus_ELA214060__testmultiplegenomes.RAST.CDS.1138

155. isopentadecanoyl Diacylglycerol kinase, EC 2.7.1.107
   ATP + 12dipdglyc ⇌ ADP + pai15  (cytosol)
   Genes: Latilactobacillus_curvatus_ELA214060__testmultiplegenomes.RAST.CDS.1491

156. isopentadecanoyl phosphatidate cytidylyltransferase, EC 2.7.7.41
   CTP + pai15 → H+ + Diphosphate + cdpdipdecg  (cytosol)
   Genes: Latilactobacillus_curvatus_ELA214060__testmultiplegenomes.RAST.CDS.1138

157. anteisopentadecanoyl Diacylglycerol kinase, EC 2.7.1.107
   ATP + 12daipdglyc ⇌ ADP + paai15  (cytosol)
   Genes: Latilactobacillus_curvatus_ELA214060__testmultiplegenomes.RAST.CDS.1491

158. anteisopentadecanoyl phosphatidate cytidylyltransferase, EC 2.7.7.41
   CTP + paai15 → H+ + Diphosphate + cdpdaipdecg  (cytosol)
   Genes: Latilactobacillus_curvatus_ELA214060__testmultiplegenomes.RAST.CDS.1138

159. isohexadecanoyl Diacylglycerol kinase, EC 2.7.1.107
   ATP + 12dixdglyc → ADP + pai16  (cytosol)
   Genes: Latilactobacillus_curvatus_ELA214060__testmultiplegenomes.RAST.CDS.1491

160. isohexadecanoyl phosphatidate cytidylyltransferase, EC 2.7.7.41
   CTP + pai16 → H+ + Diphosphate + cdpdihdecg  (cytosol)
   Genes: Latilactobacillus_curvatus_ELA214060__testmultiplegenomes.RAST.CDS.1138

161. palmitoyl lipoteichoic acid synthesis n24 linked N acetylglucosamine substituted, EC 2.7.8.-
   24 UDP-N-acetyl-D-glucosamine + palmtca1 ⇌ 24 UDP + palmtcaacgam  (cytosol)
   Genes: Latilactobacillus_curvatus_ELA214060__testmultiplegenomes.RAST.CDS.1183

162. myristoyl lipoteichoic acid synthesis n24 linked N acetylglucosamine substituted, EC 2.7.8.-
   24 UDP-N-acetyl-D-glucosamine + myrstca1 ⇌ 24 UDP + myrstcaacgam  (cytosol)
   Genes: Latilactobacillus_curvatus_ELA214060__testmultiplegenomes.RAST.CDS.1183

163. stearoyl lipoteichoic acid synthesis n24 linked N acetylglucosamine substituted, EC 2.7.8.-
   24 UDP-N-acetyl-D-glucosamine + sttca1 ⇌ 24 UDP + sttcaacgam  (cytosol)
   Genes: Latilactobacillus_curvatus_ELA214060__testmultiplegenomes.RAST.CDS.1183

164. isotetradecanoyl lipoteichoic acid synthesis n24 linked N acetylglucosamine substituted, EC 2.7.8.-
   24 UDP-N-acetyl-D-glucosamine + i14tca1 ⇌ 24 UDP + i14tcaacgam  (cytosol)
   Genes: Latilactobacillus_curvatus_ELA214060__testmultiplegenomes.RAST.CDS.1183

165. isopentadecanoyl lipoteichoic acid synthesis n24 linked N acetylglucosamine substituted, EC 2.7.8.-
   24 UDP-N-acetyl-D-glucosamine + i15tca1 ⇌ 24 UDP + i15tcaacgam  (cytosol)
   Genes: Latilactobacillus_curvatus_ELA214060__testmultiplegenomes.RAST.CDS.1183

166. anteisopentadecanoyl lipoteichoic acid synthesis n24 linked N acetylglucosamine substituted, EC 2.7.8.-
   24 UDP-N-acetyl-D-glucosamine + ai15tca1 ⇌ 24 UDP + ai15tcaacgam  (cytosol)
   Genes: Latilactobacillus_curvatus_ELA214060__testmultiplegenomes.RAST.CDS.1183

167. isohexadecanoyl lipoteichoic acid synthesis n24 linked N acetylglucosamine substituted, EC 2.7.8.-
   24 UDP-N-acetyl-D-glucosamine + i16tca1 ⇌ 24 UDP + i16tcaacgam  (cytosol)
   Genes: Latilactobacillus_curvatus_ELA214060__testmultiplegenomes.RAST.CDS.1183

168. 2 octaprenylphenol hydroxylase
   O2 + 2 2-Octaprenylphenol → 2 2-Octaprenyl-6-hydroxyphenol  (cytosol)
   Genes: unknown gene

169. RXN0 6975c, EC 3.4.13.18
   H2O + alaasp ⇌ L-Aspartate + L-Alanine  (cytosol)
   Genes: Latilactobacillus_curvatus_ELA214060__testmultiplegenomes.RAST.CDS.250

170. methionyl aminopeptidase
   H2O + H+ + metala ⇌ L-Methionine + L-Alanine  (cytosol)
   Genes: Latilactobacillus_curvatus_ELA214060__testmultiplegenomes.RAST.CDS.250

171. RXN0 6976c, EC 3.4.13.18
   H2O + alagln ⇌ L-Glutamine + L-Alanine  (cytosol)
   Genes: Latilactobacillus_curvatus_ELA214060__testmultiplegenomes.RAST.CDS.250

172. methionyl aminopeptidase
   H2O + alaglu ⇌ L-Glutamate + L-Alanine  (cytosol)
   Genes: Latilactobacillus_curvatus_ELA214060__testmultiplegenomes.RAST.CDS.250

173. RXN0 6977c, EC 3.4.13.18
   H2O + L-alanylglycine ⇌ L-Alanine + Glycine  (cytosol)
   Genes: Latilactobacillus_curvatus_ELA214060__testmultiplegenomes.RAST.CDS.250

174. RXN0 6978c, EC 3.4.13.18
   H2O + L alaninylhistidine ⇌ L-Alanine + L-Histidine  (cytosol)
   Genes: Latilactobacillus_curvatus_ELA214060__testmultiplegenomes.RAST.CDS.250

175. methionyl aminopeptidase
   H2O + L alaninylthreonine ⇌ L-Alanine + L-Threonine  (cytosol)
   Genes: Latilactobacillus_curvatus_ELA214060__testmultiplegenomes.RAST.CDS.250

176. methionyl aminopeptidase
   H2O + L glycinylglutamate ⇌ L-Glutamate + Glycine  (cytosol)
   Genes: Latilactobacillus_curvatus_ELA214060__testmultiplegenomes.RAST.CDS.250

177. 10 Formyltetrahydrofolate L glutamate ligase ADP forming, EC 6.3.2.12, 6.3.2.17
   ATP + L-Glutamate + 10-Formyltetrahydrofolate → ADP + Phosphate + H+ + 10-Formyltetrahydrofolyl L-glutamate  (cytosol)
   Genes: Latilactobacillus_curvatus_ELA214060__testmultiplegenomes.RAST.CDS.1218 and Latilactobacillus_curvatus_ELA214060__testmultiplegenomes.RAST.CDS.1218

178. RXN0 6974c, EC 3.4.13.18
   H2O + L Glycinylmethionine ⇌ L-Methionine + Glycine  (cytosol)
   Genes: Latilactobacillus_curvatus_ELA214060__testmultiplegenomes.RAST.CDS.250

179. RXN0 6987c, EC 3.4.13.18
   H2O + glyasp ⇌ L-Aspartate + Glycine  (cytosol)
   Genes: Latilactobacillus_curvatus_ELA214060__testmultiplegenomes.RAST.CDS.250

180. methionyl aminopeptidase
   H2O + glyasn ⇌ L-Asparagine + Glycine  (cytosol)
   Genes: Latilactobacillus_curvatus_ELA214060__testmultiplegenomes.RAST.CDS.250

181. RXN0 6983c, EC 3.4.13.18
   H2O + L glycinylglutamine ⇌ L-Glutamine + Glycine  (cytosol)
   Genes: Latilactobacillus_curvatus_ELA214060__testmultiplegenomes.RAST.CDS.250

182. Gly Cys aminopeptidase, EC 3.4.11.2
   H2O + glycys ⇌ Glycine + L-Cysteine  (cytosol)
   Genes: Latilactobacillus_curvatus_ELA214060__testmultiplegenomes.RAST.CDS.250

183. Gly Leu aminopeptidase, EC 3.4.11.2
   H2O + Glycylleucine ⇌ Glycine + L-Leucine  (cytosol)
   Genes: Latilactobacillus_curvatus_ELA214060__testmultiplegenomes.RAST.CDS.250

184. Gly Phe aminopeptidase, EC 3.4.11.2
   H2O + Glycylphenylalanine ⇌ Glycine + L-Phenylalanine  (cytosol)
   Genes: Latilactobacillus_curvatus_ELA214060__testmultiplegenomes.RAST.CDS.250

185. Gly Try aminopeptidase, EC 3.4.11.2
   H2O + glytyr ⇌ Glycine + L-Tyrosine  (cytosol)
   Genes: Latilactobacillus_curvatus_ELA214060__testmultiplegenomes.RAST.CDS.250

186. methionyl aminopeptidase
   H2O + Glycylproline → Glycine + L-Proline  (cytosol)
   Genes: Latilactobacillus_curvatus_ELA214060__testmultiplegenomes.RAST.CDS.250

187. RXN0 6979c, EC 3.4.13.18
   H2O + L alaninylleucine → L-Alanine + L-Leucine  (cytosol)
   Genes: Latilactobacillus_curvatus_ELA214060__testmultiplegenomes.RAST.CDS.250

188. Hypothetical enzyme
   2 O2 + 2 CO2 + 2 CoA + Pimeloyl-CoA → 2 H2O + 2 H+ + 3 Malonyl CoA  (cytosol)
   Genes: unknown gene

189. Protein biosynthesis
   → proteinsynth  (cytosol)
   Genes: (Latilactobacillus_curvatus_ELA214060__testmultiplegenomes.RAST.CDS.1264 and Latilactobacillus_curvatus_ELA214060__testmultiplegenomes.RAST.CDS.1220 and Latilactobacillus_curvatus_ELA214060__testmultiplegenomes.RAST.CDS.1494 and Latilactobacillus_curvatus_ELA214060__testmultiplegenomes.RAST.CDS.1495 and Latilactobacillus_curvatus_ELA214060__testmultiplegenomes.RAST.CDS.1265 and Latilactobacillus_curvatus_ELA214060__testmultiplegenomes.RAST.CDS.1279 and Latilactobacillus_curvatus_ELA214060__testmultiplegenomes.RAST.CDS.647 and Latilactobacillus_curvatus_ELA214060__testmultiplegenomes.RAST.CDS.1270 and Latilactobacillus_curvatus_ELA214060__testmultiplegenomes.RAST.CDS.1145 and Latilactobacillus_curvatus_ELA214060__testmultiplegenomes.RAST.CDS.1282 and Latilactobacillus_curvatus_ELA214060__testmultiplegenomes.RAST.CDS.146 and Latilactobacillus_curvatus_ELA214060__testmultiplegenomes.RAST.CDS.1276 and Latilactobacillus_curvatus_ELA214060__testmultiplegenomes.RAST.CDS.910 and Latilactobacillus_curvatus_ELA214060__testmultiplegenomes.RAST.CDS.1479 and Latilactobacillus_curvatus_ELA214060__testmultiplegenomes.RAST.CDS.1293 and Latilactobacillus_curvatus_ELA214060__testmultiplegenomes.RAST.CDS.441 and Latilactobacillus_curvatus_ELA214060__testmultiplegenomes.RAST.CDS.958 and Latilactobacillus_curvatus_ELA214060__testmultiplegenomes.RAST.CDS.1487 and Latilactobacillus_curvatus_ELA214060__testmultiplegenomes.RAST.CDS.1271 and Latilactobacillus_curvatus_ELA214060__testmultiplegenomes.RAST.CDS.282 and Latilactobacillus_curvatus_ELA214060__testmultiplegenomes.RAST.CDS.1329 and Latilactobacillus_curvatus_ELA214060__testmultiplegenomes.RAST.CDS.367 and Latilactobacillus_curvatus_ELA214060__testmultiplegenomes.RAST.CDS.1285 and Latilactobacillus_curvatus_ELA214060__testmultiplegenomes.RAST.CDS.1272 and Latilactobacillus_curvatus_ELA214060__testmultiplegenomes.RAST.CDS.344 and Latilactobacillus_curvatus_ELA214060__testmultiplegenomes.RAST.CDS.818 and Latilactobacillus_curvatus_ELA214060__testmultiplegenomes.RAST.CDS.1284 and Latilactobacillus_curvatus_ELA214060__testmultiplegenomes.RAST.CDS.1064 and Latilactobacillus_curvatus_ELA214060__testmultiplegenomes.RAST.CDS.956 and Latilactobacillus_curvatus_ELA214060__testmultiplegenomes.RAST.CDS.1286 and Latilactobacillus_curvatus_ELA214060__testmultiplegenomes.RAST.CDS.2 and Latilactobacillus_curvatus_ELA214060__testmultiplegenomes.RAST.CDS.624 and Latilactobacillus_curvatus_ELA214060__testmultiplegenomes.RAST.CDS.804 and Latilactobacillus_curvatus_ELA214060__testmultiplegenomes.RAST.CDS.1269 and Latilactobacillus_curvatus_ELA214060__testmultiplegenomes.RAST.CDS.340 and Latilactobacillus_curvatus_ELA214060__testmultiplegenomes.RAST.CDS.1274 and Latilactobacillus_curvatus_ELA214060__testmultiplegenomes.RAST.CDS.1255 and Latilactobacillus_curvatus_ELA214060__testmultiplegenomes.RAST.CDS.112 and Latilactobacillus_curvatus_ELA214060__testmultiplegenomes.RAST.CDS.545 and Latilactobacillus_curvatus_ELA214060__testmultiplegenomes.RAST.CDS.379 and Latilactobacillus_curvatus_ELA214060__testmultiplegenomes.RAST.CDS.1508 and Latilactobacillus_curvatus_ELA214060__testmultiplegenomes.RAST.CDS.1273 and Latilactobacillus_curvatus_ELA214060__testmultiplegenomes.RAST.CDS.669 and Latilactobacillus_curvatus_ELA214060__testmultiplegenomes.RAST.CDS.1225 and Latilactobacillus_curvatus_ELA214060__testmultiplegenomes.RAST.CDS.1278 and Latilactobacillus_curvatus_ELA214060__testmultiplegenomes.RAST.CDS.1277 and Latilactobacillus_curvatus_ELA214060__testmultiplegenomes.RAST.CDS.1062 and Latilactobacillus_curvatus_ELA214060__testmultiplegenomes.RAST.CDS.283 and (Latilactobacillus_curvatus_ELA214060__testmultiplegenomes.RAST.CDS.584 or Latilactobacillus_curvatus_ELA214060__testmultiplegenomes.RAST.CDS.335) and Latilactobacillus_curvatus_ELA214060__testmultiplegenomes.RAST.CDS.939 and Latilactobacillus_curvatus_ELA214060__testmultiplegenomes.RAST.CDS.86 and Latilactobacillus_curvatus_ELA214060__testmultiplegenomes.RAST.CDS.80 and Latilactobacillus_curvatus_ELA214060__testmultiplegenomes.RAST.CDS.1292 and Latilactobacillus_curvatus_ELA214060__testmultiplegenomes.RAST.CDS.410 and Latilactobacillus_curvatus_ELA214060__testmultiplegenomes.RAST.CDS.914 and (Latilactobacillus_curvatus_ELA214060__testmultiplegenomes.RAST.CDS.623 or Latilactobacillus_curvatus_ELA214060__testmultiplegenomes.RAST.CDS.1401) and Latilactobacillus_curvatus_ELA214060__testmultiplegenomes.RAST.CDS.644 and Latilactobacillus_curvatus_ELA214060__testmultiplegenomes.RAST.CDS.643 and Latilactobacillus_curvatus_ELA214060__testmultiplegenomes.RAST.CDS.1053 and Latilactobacillus_curvatus_ELA214060__testmultiplegenomes.RAST.CDS.932 and Latilactobacillus_curvatus_ELA214060__testmultiplegenomes.RAST.CDS.1287 and Latilactobacillus_curvatus_ELA214060__testmultiplegenomes.RAST.CDS.1281 and Latilactobacillus_curvatus_ELA214060__testmultiplegenomes.RAST.CDS.1060 and Latilactobacillus_curvatus_ELA214060__testmultiplegenomes.RAST.CDS.1262 and Latilactobacillus_curvatus_ELA214060__testmultiplegenomes.RAST.CDS.1256 and Latilactobacillus_curvatus_ELA214060__testmultiplegenomes.RAST.CDS.281 and Latilactobacillus_curvatus_ELA214060__testmultiplegenomes.RAST.CDS.1280 and Latilactobacillus_curvatus_ELA214060__testmultiplegenomes.RAST.CDS.989 and Latilactobacillus_curvatus_ELA214060__testmultiplegenomes.RAST.CDS.1288 and Latilactobacillus_curvatus_ELA214060__testmultiplegenomes.RAST.CDS.1283 and Latilactobacillus_curvatus_ELA214060__testmultiplegenomes.RAST.CDS.1275 and Latilactobacillus_curvatus_ELA214060__testmultiplegenomes.RAST.CDS.54 and Latilactobacillus_curvatus_ELA214060__testmultiplegenomes.RAST.CDS.988) or Latilactobacillus_curvatus_ELA214060__testmultiplegenomes.RAST.CDS.436 or Latilactobacillus_curvatus_ELA214060__testmultiplegenomes.RAST.CDS.339 or Latilactobacillus_curvatus_ELA214060__testmultiplegenomes.RAST.CDS.345

190. DNA replication
   → dnarep  (cytosol)
   Genes: Latilactobacillus_curvatus_ELA214060__testmultiplegenomes.RAST.CDS.1135 or (Latilactobacillus_curvatus_ELA214060__testmultiplegenomes.RAST.CDS.1061 and Latilactobacillus_curvatus_ELA214060__testmultiplegenomes.RAST.CDS.497 and Latilactobacillus_curvatus_ELA214060__testmultiplegenomes.RAST.CDS.990 and Latilactobacillus_curvatus_ELA214060__testmultiplegenomes.RAST.CDS.540 and Latilactobacillus_curvatus_ELA214060__testmultiplegenomes.RAST.CDS.531 and Latilactobacillus_curvatus_ELA214060__testmultiplegenomes.RAST.CDS.920 and Latilactobacillus_curvatus_ELA214060__testmultiplegenomes.RAST.CDS.1054 and Latilactobacillus_curvatus_ELA214060__testmultiplegenomes.RAST.CDS.648 and Latilactobacillus_curvatus_ELA214060__testmultiplegenomes.RAST.CDS.350 and Latilactobacillus_curvatus_ELA214060__testmultiplegenomes.RAST.CDS.1055 and Latilactobacillus_curvatus_ELA214060__testmultiplegenomes.RAST.CDS.1058 and Latilactobacillus_curvatus_ELA214060__testmultiplegenomes.RAST.CDS.940 and Latilactobacillus_curvatus_ELA214060__testmultiplegenomes.RAST.CDS.356 and Latilactobacillus_curvatus_ELA214060__testmultiplegenomes.RAST.CDS.1059 and Latilactobacillus_curvatus_ELA214060__testmultiplegenomes.RAST.CDS.521 and Latilactobacillus_curvatus_ELA214060__testmultiplegenomes.RAST.CDS.532) or Latilactobacillus_curvatus_ELA214060__testmultiplegenomes.RAST.CDS.1497

191. RNA transcription
   → rnatrans  (cytosol)
   Genes: Latilactobacillus_curvatus_ELA214060__testmultiplegenomes.RAST.CDS.1052 and Latilactobacillus_curvatus_ELA214060__testmultiplegenomes.RAST.CDS.1498 and Latilactobacillus_curvatus_ELA214060__testmultiplegenomes.RAST.CDS.724 and (Latilactobacillus_curvatus_ELA214060__testmultiplegenomes.RAST.CDS.1756 or Latilactobacillus_curvatus_ELA214060__testmultiplegenomes.RAST.CDS.1296 or Latilactobacillus_curvatus_ELA214060__testmultiplegenomes.RAST.CDS.1295 or Latilactobacillus_curvatus_ELA214060__testmultiplegenomes.RAST.CDS.872) and Latilactobacillus_curvatus_ELA214060__testmultiplegenomes.RAST.CDS.725 and Latilactobacillus_curvatus_ELA214060__testmultiplegenomes.RAST.CDS.1128 and (Latilactobacillus_curvatus_ELA214060__testmultiplegenomes.RAST.CDS.1295 or Latilactobacillus_curvatus_ELA214060__testmultiplegenomes.RAST.CDS.872 or Latilactobacillus_curvatus_ELA214060__testmultiplegenomes.RAST.CDS.1756 or Latilactobacillus_curvatus_ELA214060__testmultiplegenomes.RAST.CDS.1296) and Latilactobacillus_curvatus_ELA214060__testmultiplegenomes.RAST.CDS.921 and Latilactobacillus_curvatus_ELA214060__testmultiplegenomes.RAST.CDS.1263

192. RXN 13329c
   Ammonium + Glyoxylate → H2O + imogly  (cytosol)
   Genes: unknown gene

193. R_rxn42230, EC 2.5.1.17
   2 ATP + Reduced-Flavoproteins + 2 Cbi(II) ⇌ 3 H+ + 2 Inorganic triphosphate + 2 Adenosyl cobinamide + Oxidized-Flavoproteins  (cytosol)
   Genes: Latilactobacillus_curvatus_ELA214060__testmultiplegenomes.RAST.CDS.1241

194. adenylate kinase Inorganic triphosphate
   AMP + Inorganic triphosphate ⇌ ADP + Diphosphate  (cytosol)
   Genes: Latilactobacillus_curvatus_ELA214060__testmultiplegenomes.RAST.CDS.1267